# 2-Oxocarboxylic acid metabolism - Lactobacillus johnsonii FI9785
KEGG pathway ljf01210
Organism: Lactobacillus johnsonii FI9785 (Prokaryotes > Bacteria > Bacilli > Lactobacillus)
Projected from a reference pathway through KEGG orthologs, so not all of it need apply to this organism.
Class: Pathway map

Reactions
* Pyruvate => (S)-2-Acetolactate. (S)-2-Acetolactate + CO2 <=> 2 Pyruvate (R00226, EC 2.2.1.6). Catalysed by acetolactate synthase I/II/III large subunit: als (FI9785_1083).
* 2-Oxobutanoate => (S)-2-Aceto-2-hydroxybutanoate. Pyruvate + 2-Oxobutanoate <=> (S)-2-Aceto-2-hydroxybutanoate + CO2 (R08648, EC 2.2.1.6). Catalysed by acetolactate synthase I/II/III large subunit: als.
* L-Aspartate => 4-Phospho-L-aspartate. ATP + L-Aspartate <=> ADP + 4-Phospho-L-aspartate (R00480, EC 2.7.2.4). Catalysed by aspartate kinase: thrA (FI9785_1065).
* 4-Phospho-L-aspartate => L-Aspartate 4-semialdehyde. L-Aspartate 4-semialdehyde + Orthophosphate + NADP+ <=> 4-Phospho-L-aspartate + NADPH + H+ (R02291, EC 1.2.1.11). Catalysed by aspartate-semialdehyde dehydrogenase: asd (FI9785_1058).
* (S)-2-Acetolactate => (R)-Acetoin. (S)-2-Acetolactate <=> (R)-Acetoin + CO2 (R02948, EC 4.1.1.5). Catalysed by acetolactate decarboxylase: aldB (FI9785_1082).
